De Novo Triacylglycerol Biosynthesis TG(20:1(11Z)/24:1(15Z)/18:4(6Z,9Z,12Z,15Z)) (PW137949)

Organism: Mus musculus
Category: Metabolic
Propagated by homology from PW023673

Summary
A triglyceride (TG, triacylglycerol, TAG, or triacylglyceride) is an ester derived from glycerol and three fatty acids. Triglycerides are the main constituents of body fat in humans and other animals, as well as vegetable fat. They are also present in the blood to enable the bidirectional transference of adipose fat and blood glucose from the liver, and are a major component of human skin oils. (Wikipedia) De novo biosynthesis of triglycerides is also known as the phosphatidic acid pathway, and it is mainly associated with the liver and adipose tissue. All membrane-localized enzymes are coloured dark green in the image. First, dihydroxyacetone phosphate (or glycerone phosphate) from glycolysis is used by the cytosolic enzyme glycerol-3-phosphate dehydrogenase [NAD(+)] to synthesize sn-glycerol 3-phosphate. Second, the mitochondrial outer membrane enzyme glycerol-3-phosphate acyltransferase esterifies an acyl-group to the sn-1 position of sn-glycerol 3-phosphate to form 1-acyl-sn-glycerol 3-phosphate (lysophosphatidic acid or LPA). The next three steps are localized to the endoplasmic reticulum membrane. The enzyme 1-acyl-sn-glycerol-3-phosphate acyltransferase converts LPA into phosphatidic acid (1,2-diacyl-sn-glycerol 3-phosphate) by esterifying an acyl-group to the sn-2 position of the glycerol backbone. Next, magnesium-dependent phosphatidate phosphatase catalyzes the conversion of phosphatidic acid into diacylglycerol. Last, the enzyme diacylglycerol O-acyltransferase synthesizes triacylglycerol from diacylglycerol and a fatty acyl-CoA.

Proteins
Glycerol-3-phosphate dehydrogenase [NAD(+)], cytoplasmic (Gpd1, P13707); Glycerol-3-phosphate dehydrogenase [NAD(+)], cytoplasmic (Gpd1, Q5DTS5); Glycerol-3-phosphate acyltransferase; 1-acyl-sn-glycerol-3-phosphate acyltransferase

Genes in the diagram
Gpam, Agpat1, Lpin1, Dgat1

Metabolites
Coenzyme A; DG(20:1(11Z)/24:1(15Z)/0:0); Dihydroxyacetone phosphate; Glycerol 3-phosphate; Gondoyl-CoA; Hydrogen Ion; LysoPA(20:1(11Z)/0:0); NAD; NADH; Nervonoyl-CoA; PA(20:1(11Z)/24:1(15Z)); Phosphate; Stearidonoyl-CoA; TG(20:1(11Z)/24:1(15Z)/18:4(6Z,9Z,12Z,15Z)); Water

Reactions among these elements
1. Dihydroxyacetone phosphate + NADH => Glycerol 3-phosphate + NAD; catalysed by Glycerol-3-phosphate dehydrogenase [NAD(+)], cytoplasmic (Gpd1)
2. Gondoyl-CoA + Glycerol 3-phosphate => Coenzyme A + LysoPA(20:1(11Z)/0:0); catalysed by Glycerol-3-phosphate acyltransferase (Gpam)
3. LysoPA(20:1(11Z)/0:0) + Nervonoyl-CoA => Coenzyme A + PA(20:1(11Z)/24:1(15Z)); catalysed by 1-Acyl-sn-glycerol-3-phosphate acyltransferase (Agpat2)
4. PA(20:1(11Z)/24:1(15Z)) + Water => DG(20:1(11Z)/24:1(15Z)/0:0) + Phosphate; catalysed by Phosphatidate phosphatase (Lpin1)
5. DG(20:1(11Z)/24:1(15Z)/0:0) + Stearidonoyl-CoA => TG(20:1(11Z)/24:1(15Z)/18:4(6Z,9Z,12Z,15Z)) + Coenzyme A; catalysed by Diacylglycerol O-acyltransferase